One subsystem of AGORA2 Salmonella enterica subsp enterica serovar Muenchen str 08 1125, a genome-scale metabolic model of Salmonella enterica subsp enterica serovar Muenchen str 08 1125, version 2.01: 4 reactions and 2 genes.

- Coniferaldehyde + H2O + NADP+ <-> Ferulate + 2 H+ + NADPH in the cytosol. Coniferyl aldehyde:NADP oxidoreductase, encoded by WP_000173208.1 or L098_RS19870.
- Coniferaldehyde + H2O + NAD+ <-> Ferulate + 2 H+ + NADH in the cytosol. Coniferyl aldehyde:NAD oxidoreductase, encoded by L098_RS19870 or WP_000173208.1.
- H2O + NADP+ + Sinapaldehyde <-> 2 H+ + NADPH + Sinapate in the cytosol. sinapoyl aldehyde:NADP oxidoreductase, encoded by L098_RS19870 or WP_000173208.1.
- H2O + NAD+ + Sinapaldehyde <-> 2 H+ + NADH + Sinapate in the cytosol. sinapoyl aldehyde:NAD oxidoreductase, encoded by L098_RS19870 or WP_000173208.1.

Subsystem: Phenylpropanoid biosynthesis